One subsystem of AGORA 1.03 Solobacterium moorei DSM 22971, a genome-scale metabolic model of Solobacterium moorei DSM 22971: 10 reactions and 12 genes.

- N-acetyl-D-mannosamine 6-phosphate(2-) <-> N-acetyl-D-glucosamine 6-phosphate(2-) in the cytosol. N-acetylmannosamine 6-phosphate epimerase (EC 5.1.3.9), encoded by g.207281.CDS.325 or g.207281.CDS.284.
- N-acetyl-D-glucosamine 6-phosphate(2-) + H2O -> acetate + D-Glucosamine 6-phosphate in the cytosol. N-Acetylglucosamine-6-Phosphate Deacetylase (EC 3.5.1.25), encoded by g.207281.CDS.698.
- D-Glucosamine 6-phosphate + H2O -> D-Fructose 6-phosphate + Ammonium in the cytosol. Glucosamine-6-Phosphate Deaminase (EC 3.5.99.6), encoded by g.207281.CDS.1589.
- D-Fructose 6-phosphate + L-glutamine -> D-Glucosamine 6-phosphate + L-glutamate(1-) in the cytosol. Glutamine-Fructose-6-Phosphate Transaminase (EC 2.6.1.16), encoded by g.207281.CDS.2226.
- N-Acetyl-D-glucosamine 1-phosphate + H+ + UTP -> Diphosphate + UDP-N-acetyl-alpha-D-glucosamine(2-) in the cytosol. UDP-N-Acetylglucosamine Diphosphorylase (EC 2.7.7.23), encoded by (g.207281.CDS.761 and (g.207281.CDS.179 or g.207281.CDS.761)) or g.207281.CDS.1836.
- UDP-N-acetyl-alpha-D-glucosamine(2-) <-> UDP-N-acetyl-D-mannosamine in the cytosol. UDP-N-acetylglucosamine 2-epimerase (EC 5.1.3.14), encoded by unknown gene.
- UDP-N-acetyl-D-mannosamine + Undecaprenyl diphospho N-acetyl-glucosamine <-> N-Acetyl-beta-D-mannosaminyl-1,4-N-acetyl-D- glucosaminyldiphosphoundecaprenol + H+ + UDP in the cytosol. beta-1,4-N-acetylmannosaminyltransferase, encoded by unknown gene.
- UDP-N-acetyl-alpha-D-glucosamine(2-) <-> UDP-N-acetyl-D-galactosamine(2-) in the cytosol. UDP-N-Acetylglucosamine 4-Epimerase (EC 5.1.3.2, 5.1.3.7), encoded by g.207281.CDS.1075 or g.207281.CDS.1954.
- Phosphoenolpyruvate + UDP-N-acetyl-alpha-D-glucosamine(2-) <-> phosphate + UDP-N-acetyl-3-O-(1-carboxyvinyl)-D-glucosamine in the cytosol. UDP-N-acetylglucosamine 1-carboxyvinyltransferase (EC 2.5.1.7), encoded by g.207281.CDS.141.
- UDP-D-galactose(2-) -> UDP-D-galacto-1,4-furanose in the cytosol. UDPgalactopyranose mutase (EC 5.4.99.9), encoded by g.207281.CDS.963.

Subsystem: Aminosugar metabolism